Glycerolipid metabolism in Bifidobacterium dentium (strain ATCC 27534 / DSM 20436 / JCM 1195 / Bd1)
Subsystem of Path2Models BMID000000141231, a genome-scale metabolic model of Bifidobacterium dentium (strain ATCC 27534 / DSM 20436 / JCM 1195 / Bd1). It holds 10 reactions and 15 genes.
The model assigns no subsystems; reactions are grouped by the KEGG pathway of their KEGG reaction, so a group may be only a fragment of its pathway. Arrows are two-way because the pipeline did not curate directions.

reaction | equation | compartment | EC | gene rule | PMID
MNXR2756_i: ATP:(R)-glycerate 3-phosphotransferase | H(+) + 3-phospho-D-glycerate + ADP <-> D-glycerate + ATP | intracellular | 2.7.1.31 | BDP_1377 or MetaCyc_GH09_1337_MONOMER | -
MNXR32817_i: triacylglycerol acylhydrolase | H2O + a triacylglycerol <-> H(+) + 1,2-diacyl-sn-glycerol + fatty acid anion | intracellular | 3.1.1.3, 3.1.1.34, 3.1.1.79 | BDP_0300 or MetaCyc_GH09_1280_MONOMER or MetaCyc_GH09_289_MONOMER | -
MNXR26420_i: 1,2-diacyl-sn-glycerol acylhydrolase | H2O + 1,2-diacyl-sn-glycerol <-> H(+) + a monoacylglycerol + fatty acid anion | intracellular | 3.1.1.-, 3.1.1.3, 3.1.1.79 | BDP_0300 or MetaCyc_GH09_1280_MONOMER | -
MNXR26352_i: 1-acylglycerol acylhydrolase | H2O + a monoacylglycerol <-> H(+) + fatty acid anion + alditol | intracellular | 3.1.1.23, 3.1.1.79 | MetaCyc_GH09_1280_MONOMER | -
MNXR2771_i: ATP:glycerol 3-phosphotransferase | H(+) + sn-glycerol 3-phosphate(2-) + ADP <-> ATP + alditol | intracellular | 2.7.1.30 | MetaCyc_GH09_568_MONOMER or MetaCyc_GH09_1857_MONOMER | -
MNXR5828_i: acyl-CoA:1,2-diacyl-sn-glycerol O-acyltransferase | CoA + a triacylglycerol <-> acyl-CoA + 1,2-diacyl-sn-glycerol | intracellular | 2.3.1.20 | BDP_0300 | -
MNXR1417_i: ATP:1,2-diacylglycerol 3-phosphotransferase | H(+) + a 1,2-diacylglycerol-3-phosphate + ADP <-> ATP + 1,2-diacyl-sn-glycerol | intracellular | 2.7.1.107 | MetaCyc_GH09_205_MONOMER | -
MNXR7806_i: acyl-CoA:1-acyl-sn-glycerol-3-phosphate 2-O-acyltransferase | a 1,2-diacylglycerol-3-phosphate + CoA <-> 1-acyl-sn-glycerol 3-phosphate + acyl-CoA | intracellular | 2.3.1.51 | BDP_1415 or MetaCyc_GH09_1372_MONOMER | -
MNXR6027_i: acyl-CoA:sn-glycerol-3-phosphate 1-O-acyltransferase | CoA + 1-acyl-sn-glycerol 3-phosphate <-> acyl-CoA + sn-glycerol 3-phosphate(2-) | intracellular | 2.3.1.15 | - | -
MNXR36039_i: Digalactosyl-diacylglycerol galactohydrolase | 3-[alpha-D-galactosyl-(1->6)-beta-D-galactosyl]-1,2-diacyl-sn-glycerol + H2O <-> D-galactopyranose + 1,2-diacyl-3-beta-D-galactosyl-sn-glycerol | intracellular | 3.2.1.22 | BDP_0134 or BDP_0227 or BDP_0487 or BDP_2102 or BDP_2229 | -